One subsystem of AGORA 1.03 Capnocytophaga sputigena ATCC 33612, a genome-scale metabolic model of Capnocytophaga sputigena ATCC 33612: 10 reactions and 10 genes.

1. Erythrose 4-phosphate dehydrogenase, EC 1.2.1.72
   D-Erythrose 4-phosphate + Water + Nicotinamide adenine dinucleotide <-> 4-Phospho-D-erythronate + 2 proton + Nicotinamide adenine dinucleotide - reduced  (cytosol)
   Genes: 553177.6.peg.2307

2. Erythronate 4-phosphate (4per) dehydrogenase, EC 1.1.1.290
   4-Phospho-D-erythronate + Nicotinamide adenine dinucleotide <-> proton + Nicotinamide adenine dinucleotide - reduced + 2-Oxo-3-hydroxy-4-phosphobutanoate  (cytosol)
   Genes: 553177.6.peg.513 or 553177.6.peg.64 or 553177.6.peg.832

3. O-Phospho-4-hydroxy-L-threonine:2-oxoglutarate aminotransferase, EC 2.6.1.52
   L-glutamate(1-) + 2-Oxo-3-hydroxy-4-phosphobutanoate <-> 2-Oxoglutarate + O-Phospho-4-hydroxy-L-threonine  (cytosol)
   Genes: 553177.6.peg.1028

4. Pyridoxine 5-phosphate synthase
   1-deoxy-D-xylulose 5-phosphate + Nicotinamide adenine dinucleotide + O-Phospho-4-hydroxy-L-threonine -> carbon dioxide + 2 Water + proton + Nicotinamide adenine dinucleotide - reduced + Pyridoxine 5-phosphate + hydrogenphosphate  (cytosol)
   Genes: 553177.6.peg.370

5. Pyridoxine 5-Phosphate Oxidase
   O2 + Pyridoxine 5-phosphate -> Hydrogen peroxide + Pyridoxal 5-phosphate  (cytosol)
   Genes: g.2243.peg.1809

6. pyridoxine 5-phosphate oxidase (anaerboic
   Nicotinamide adenine dinucleotide + Pyridoxine 5-phosphate -> proton + Nicotinamide adenine dinucleotide - reduced + Pyridoxal 5-phosphate  (cytosol)
   Genes: 553177.6.peg.2632

7. NAD-dependent threonine 4-phosphate dehydrogenase
   Nicotinamide adenine dinucleotide + O-Phospho-4-hydroxy-L-threonine <-> 2-Amino-3-oxo-4-phosphonooxybutyrate + proton + Nicotinamide adenine dinucleotide - reduced  (cytosol)
   Genes: g.2243.peg.546 or g.2243.peg.546

8. 4-hydroxythreonine-4-phosphate dehydrogenase
   2-Amino-3-oxo-4-phosphonooxybutyrate + proton -> 3-Amino-2-oxopropyl phosphate + carbon dioxide  (cytosol)
   Genes: g.2243.peg.546

9. pyridoxine 5-phosphate synthase
   3-Amino-2-oxopropyl phosphate + 1-deoxy-D-xylulose 5-phosphate -> 2 Water + proton + Pyridoxine 5-phosphate + hydrogenphosphate  (cytosol)
   Genes: g.2243.peg.1485

10. Pyridoxamine 5-Phosphate Oxidase
   Water + O2 + Pyridoxamine 5-phosphate -> Hydrogen peroxide + Ammonium + Pyridoxal 5-phosphate  (cytosol)
   Genes: 553177.6.peg.2632

Genes: g.2243.peg.546, 553177.6.peg.2307, 553177.6.peg.1028, g.2243.peg.1809, 553177.6.peg.2632, 553177.6.peg.370, g.2243.peg.1485, 553177.6.peg.513, 553177.6.peg.64, 553177.6.peg.832

Subsystem: Vitamin B6 metabolism